A KEGG organism pathway
Organism: Staphylococcus aureus 502A (Prokaryotes > Bacteria > Bacilli > Staphylococcus)
Genes are placed on KEGG's reference pathway by orthology. The organism may not use every step.

[Genes]
- CH52_10885: single-stranded-DNA exonuclease [K07462; EC 3.1.-.-]
- CH52_03895: single-stranded DNA-binding protein [K03111]
- CH52_08475: single-stranded DNA-binding protein [K03111]
- CH52_05430: recombinase RecF [K03629]
- recO (CH52_11235): DNA repair protein RecO [K03584]
- CH52_03450: recombinase RecR [K06187]
- CH52_12660: recombinase RecA [K03553]
- CH52_10655: DNA polymerase I [K02335; EC 2.7.7.7]
- CH52_10855: ATP-dependent DNA helicase RuvA [K03550]
- CH52_10860: ATP-dependent DNA helicase RuvB [K03551; EC 5.6.2.4]
- CH52_12950: ATP-dependent DNA helicase [K03655; EC 5.6.2.4]
- CH52_10970: RecD/TraA family helicase [K03581; EC 3.1.11.5]
- CH52_10595: DNA polymerase III subunit alpha [K02337; EC 2.7.7.7]
- polC (CH52_12765): DNA polymerase III PolC [K03763; EC 2.7.7.7]
- CH52_05440: DNA polymerase III subunit beta [K02338; EC 2.7.7.7]
- CH52_03460: DNA polymerase III subunit gamma/tau [K02343; EC 2.7.7.7]
- CH52_11130: DNA polymerase III subunit delta [K02340; EC 2.7.7.7]
- CH52_03415: DNA polymerase III subunit delta' [K02341; EC 2.7.7.7]
- CH52_09455: DNA polymerase III subunit epsilon [K02342; EC 2.7.7.7]
- CH52_13025: primosomal protein N' [K04066; EC 5.6.2.4]

Name of this pathway: Homologous recombination - Staphylococcus aureus 502A
KEGG pathway saud03440
Class: Genetic Information Processing > Replication and repair

Homologous recombination (HR) is essential for the accurate repair of DNA double-strand breaks (DSBs), potentially lethal lesions. HR takes place in the late S-G2 phase of the cell cycle and involves the generation of a single-stranded region of DNA, followed by strand invasion, formation of a Holliday junction, DNA synthesis using the intact strand as a template, branch migration and resolution. It is investigated that RecA/Rad51 family proteins play a central role. The breast cancer susceptibility protein Brca2 and the RecQ helicase BLM (Bloom syndrome mutated) are tumor suppressors that maintain genome integrity, at least in part, through HR.
